Path2Models BMID000000140825: Fructose and mannose metabolism
Organism: Selenomonas sputigena (strain ATCC 35185 / DSM 20758 / VPI D19B-28)
22 reactions and 34 genes.
The model assigns no subsystems; reactions are grouped by the KEGG pathway of their KEGG reaction, so a group may be only a fragment of its pathway. Arrows are two-way because the pipeline did not curate directions.

1. D-fructose-1,6-bisphosphate D-glyceraldehyde-3-phosphate-lyase (glycerone-phosphate-forming), EC 4.1.2.13
   D-fructofuranose 1,6-bisphosphate(4-) ⇌ D-glyceraldehyde 3-phosphate + glycerone phosphate  (intracellular)
   Genes: Selsp_1187 or Selsp_1188 or MetaCyc_GCBU_1219_MONOMER or MetaCyc_GCBU_1218_MONOMER

2. D-glyceraldehyde-3-phosphate aldose-ketose-isomerase, EC 5.3.1.1
   glycerone phosphate ⇌ D-glyceraldehyde 3-phosphate  (intracellular)
   Genes: Selsp_2092 or MetaCyc_GCBU_2158_MONOMER

3. D-Fructose 1-phosphate D-glyceraldehyde-3-phosphate-lyase, EC 4.1.2.13
   D-glyceraldehyde + glycerone phosphate ⇌ D-fructofuranose 1-phosphate(2-)  (intracellular)
   Genes: Selsp_1187 or Selsp_1188 or MetaCyc_GCBU_1218_MONOMER

4. Protein-N(pai)-phosphohistidine:sugar N(pai)-phosphotransferase, EC 2.7.1.69
   2 H(+) + Protein histidine + D-fructofuranose 1-phosphate(2-) ⇌ beta-D-fructofuranose + Protein N(pi)-phospho-L-histidine  (intracellular)
   Genes: Selsp_1990

5. Protein-N(pai)-phosphohistidine:sugar N(pai)-phosphotransferase, EC 2.7.1.69
   2 H(+) + D-mannopyranose 6-phosphate(2-) + Protein histidine ⇌ D-mannopyranose + Protein N(pi)-phospho-L-histidine  (intracellular)
   Genes: Selsp_0196 or Selsp_1887

6. Protein-N(pai)-phosphohistidine:sugar N(pai)-phosphotransferase, EC 2.7.1.69
   2 H(+) + D-glucitol 6-phosphate + Protein histidine ⇌ D-glucitol + Protein N(pi)-phospho-L-histidine  (intracellular)
   Genes: Selsp_2184

7. D-Glucitol:NAD+ 2-oxidoreductase, EC 1.1.1.12, 1.1.1.14, 1.1.1.15, 1.1.1.9
   H(+) + NADH(2-) + beta-D-fructofuranose ⇌ D-glucitol + NAD(+)  (intracellular)
   Genes: Selsp_0436

8. ATP:D-mannose 6-phosphotransferase, EC 2.7.1.1, 2.7.1.7
   H(+) + D-mannopyranose 6-phosphate(2-) + ADP ⇌ D-mannopyranose + ATP  (intracellular)
   Genes: Selsp_1887 or Selsp_0196

9. ATP:D-fructose 6-phosphotransferase, EC 2.7.1.1, 2.7.1.4
   H(+) + ADP + beta-D-fructofuranose 6-phosphate(2-) ⇌ beta-D-fructofuranose + ATP  (intracellular)
   Genes: Selsp_1887 or MetaCyc_GCBU_1932_MONOMER

10. ATP:D-fructose 1-phosphotransferase, EC 2.7.1.3
   H(+) + ADP + D-fructofuranose 1-phosphate(2-) ⇌ beta-D-fructofuranose + ATP  (intracellular)
   Genes: Selsp_1990

11. ATP:D-fructose-1-phosphate 6-phosphotransferase, EC 2.7.1.56
   H(+) + D-fructofuranose 1,6-bisphosphate(4-) + ADP ⇌ ATP + D-fructofuranose 1-phosphate(2-)  (intracellular)
   Genes: Selsp_1989 or MetaCyc_GCBU_2055_MONOMER

12. ATP:D-fructose-6-phosphate 1-phosphotransferase, EC 2.7.1.11
   H(+) + D-fructofuranose 1,6-bisphosphate(4-) + ADP ⇌ ATP + beta-D-fructofuranose 6-phosphate(2-)  (intracellular)
   Genes: Selsp_0197 or Selsp_1298 or Selsp_2288 or Selsp_0222 or MetaCyc_GCBU_201_MONOMER or MetaCyc_GCBU_1329_MONOMER or MetaCyc_GCBU_2356_MONOMER

13. D-Fructose-1,6-bisphosphate 1-phosphohydrolase, EC 3.1.3.11
   H2O + D-fructofuranose 1,6-bisphosphate(4-) ⇌ beta-D-fructofuranose 6-phosphate(2-) + phosphate  (intracellular)
   Genes: Selsp_0222 or Selsp_0197 or Selsp_1298 or Selsp_2288 or MetaCyc_GCBU_229_MONOMER

14. D-mannose-6-phosphate aldose-ketose-isomerase, EC 5.3.1.8
   beta-D-fructofuranose 6-phosphate(2-) ⇌ D-mannopyranose 6-phosphate(2-)  (intracellular)
   Genes: Selsp_0219 or MetaCyc_GCBU_226_MONOMER

15. D-mannose 6-phosphate 1,6-phosphomutase, EC 5.4.2.8
   alpha-D-mannose 1-phosphate(2-) ⇌ D-mannopyranose 6-phosphate(2-)  (intracellular)
   Genes: Selsp_1957 or MetaCyc_GCBU_2004_MONOMER

16. diphosphate:D-fructose-6-phosphate 1-phosphotransferase, EC 2.7.1.90
   H(+) + D-fructofuranose 1,6-bisphosphate(4-) + phosphate ⇌ diphosphate(3-) + beta-D-fructofuranose 6-phosphate(2-)  (intracellular)
   Genes: Selsp_0197 or Selsp_0222 or Selsp_1298 or Selsp_2288

17. GTP:alpha-D-mannose-1-phosphate guanylyltransferase, EC 2.7.7.13
   H(+) + GTP + alpha-D-mannose 1-phosphate(2-) ⇌ diphosphate(3-) + GDP-alpha-D-mannose  (intracellular)
   Genes: Selsp_0064 or MetaCyc_GCBU_66_MONOMER

18. GDP-mannose 4,6-hydro-lyase (GDP-4-dehydro-6-deoxy-D-mannose-forming), EC 4.2.1.47
   H2O + GDP-4-dehydro-6-deoxy-alpha-D-mannose(2-) ⇌ GDP-alpha-D-mannose  (intracellular)
   Genes: Selsp_0045 or MetaCyc_GCBU_46_MONOMER or MetaCyc_GCBU_47_MONOMER

19. GDP:D-mannose-1-phosphate guanylyltransferase, EC 2.7.7.22
   H(+) + GDP-alpha-D-mannose + phosphate ⇌ H(+) + GDP(2-) + alpha-D-mannose 1-phosphate(2-)  (intracellular)
   Genes: Selsp_0064

20. GDP-L-fucose:NADP+ 4-oxidoreductase (3,5-epimerizing), EC 1.1.1.271
   H(+) + GDP-4-dehydro-6-deoxy-alpha-D-mannose(2-) + NADPH ⇌ GDP-beta-L-fucose(2-) + NADP(+)  (intracellular)
   Genes: Selsp_0046 or MetaCyc_GCBU_48_MONOMER

21. R03234, EC 1.1.1.-
   H(+) + NADPH + L-sorbose 1-phosphate ⇌ D-glucitol 6-phosphate + NADP(+)  (intracellular)
   Genes: Selsp_2259

22. R02438
   L-rhamnofuranose ⇌ L-rhamnopyranose  (intracellular)